SRR9274663.asm1 (Gibbons-Lab/2021_microbiome_course_data): Xenobiotic tolerance
Organism: an organism or community that the file does not name
11 reactions and 3 genes.
The model file names no subsystems; reactions are grouped by the subsystem or pathway that their identifiers have in BiGG, VMH, KEGG or MetaCyc, so a group may be only a fragment of its pathway.

reaction | equation | compartment | EC | gene rule | PMID
TNTR1: TNT nitroreductase 4 Hydroxylamino 2 6 dinitrotoluene | H+ + 2 NADPH + 2 4 6 Trinitrotoluene → 4 Hydroxylamino 2 6 dinitrotoluene + H2O + 2 NADP+ | cytosol | - | k141_33_260 | -
TNTHAC1: 2 4 6 dinitrotoluene meisenheimer dihydrideTNT derived hydroxylamines condensation | 4 Hydroxylamino 2 6 dinitrotoluene + 2 4 6 trinitrotoluene Meisenheimer dihydride complex → N N bis 3 5 dinitrotolyl amine + H2O + Nitrite | cytosol | - | none (spontaneous) | -
DNTAep: N N bis 3 5 dinitrotolyl  amine extrusion pump | N N bis 3 5 dinitrotolyl amine [cytosol] + H+ [periplasm] → N N bis 3 5 dinitrotolyl amine [extracellular space] + H+ [cytosol] | several | - | k141_141_137 and k141_37_22 | -
TNTR1x: TNT nitroreductase 4 Hydroxylamino 2 6 dinitrotoluene | H+ + 2 NADH + 2 4 6 Trinitrotoluene → 4 Hydroxylamino 2 6 dinitrotoluene + H2O + 2 NAD+ | cytosol | - | k141_33_260 | -
TNTR2: TNT nitroreductase 2 Hydroxylamino 4 6 dinitrotoluene | H+ + 2 NADPH + 2 4 6 Trinitrotoluene → 2 Hydroxylamino 4 6 dinitrotoluene + H2O + 2 NADP+ | cytosol | - | k141_33_260 | -
TNTHAC2: 2 4 6 dinitrotoluene meisenheimer dihydrideTNT derived hydroxylamines condensation | 2 Hydroxylamino 4 6 dinitrotoluene + 2 4 6 trinitrotoluene Meisenheimer dihydride complex → N 2 methyl 3 5 dinitrophenyl 4 methyl 3 5 dinitroaniline + H2O + Nitrite | cytosol | - | none (spontaneous) | -
MDNTHAep: N  2 methyl 3 5 dinitrophenyl  4 methyl 3 5 dinitroaniline extrusion pump | N 2 methyl 3 5 dinitrophenyl 4 methyl 3 5 dinitroaniline [cytosol] + H+ [periplasm] → N 2 methyl 3 5 dinitrophenyl 4 methyl 3 5 dinitroaniline [extracellular space] + H+ [cytosol] | several | - | k141_141_137 and k141_37_22 | -
TNTR2x: TNT nitroreductase 2 Hydroxylamino 4 6 dinitrotoluene | H+ + 2 NADH + 2 4 6 Trinitrotoluene → 2 Hydroxylamino 4 6 dinitrotoluene + H2O + 2 NAD+ | cytosol | - | k141_33_260 | -
TNTR3: TNT nitroreductase Meisenheimer monohydride complex forming | H+ + NADPH + 2 2 4 6 Trinitrotoluene → NADP+ + 2 2 4 6 Trinitrotoluene Meisenheimer monohydride complex | cytosol | - | - | -
TNTR4: TNT nitroreductase Meisenheimer dihydride complex forming | H+ + NADPH + 2 2 4 6 Trinitrotoluene Meisenheimer monohydride complex → NADP+ + 2 2 4 6 trinitrotoluene Meisenheimer dihydride complex | cytosol | - | - | -
TNTep: 2 4 6 trinitrotoluene extrusion pump | H+ [periplasm] + 2 4 6 Trinitrotoluene [cytosol] → H+ [cytosol] + 2 4 6 Trinitrotoluene [extracellular space] | several | - | k141_141_137 and k141_37_22 | -